Triacylglycerol Degradation TG(18:2(9Z,12Z)/16:0/18:2(9Z,12Z)) (SMP0013048, PW013912)

Organism: Arabidopsis thaliana
Category: Metabolite Pathway / Metabolic

Description
In higher plants, the primary seed storage reserve is triacylglycerol rather than carbohydrates. Thus, triacylglycerol degradation is an important pathway from which plants obtain energy for growth. First, triacylglycerol lipase, an enzyme localized to the oil body (storage vacuole) membrane, catalyzes the conversion of a triglyceride into a 1,2-diglyceride. Second, the predicted enzyme diglyceride lipase (coloured orange in the image) is theorized to catalyze the conversion of a 1,2-diglyceride iinto a 2-acylglycerol. Third, a 2-acylglycerol is spontaneously converted into a 1-monoglyceride. Fourth, acylhydrolase catalyzes the conversion of a 1-monoglyceride into glycerol. Fifth, glycerol kinase catalyzes the conversion of glycerol into glycerol 3-phosphate. Sixth, glycerol-3-phosphate dehydrogenase (coloured dark green in the image), localized to the mitochondrial inner membrane, catalyzes the conversion of glycerol 3-phosphate into glycerone phosphate.

Proteins
glycerol kinase (NHO1, Q9M8L4); acylhydrolase (DSEL, O49523); glycerol 3-phosphate transporter (?, Z0Z000); glycerol-3-phosphate dehydrogenase (SDP6, Q9SS48); diglyceride lipase (?, Z0Z000); triacylglycerol lipase (SDP1, Q9LZA6)

Metabolites
Adenosine diphosphate; Adenosine triphosphate; DG(18:2(9Z,12Z)/16:0/0:0); Glycerol; Glycerol 3-phosphate; Glycerone phosphate; Hydrogen Ion; Linoleic acid; MG(0:0/16:0/0:0); MG(16:0/0:0/0:0); Palmitic acid; TG(18:2(9Z,12Z)/16:0/18:2(9Z,12Z)); Water; an electron-transfer quinone; electron-transfer quinol

Reactions
1. Water + TG(18:2(9Z,12Z)/16:0/18:2(9Z,12Z)) => Linoleic acid + Hydrogen Ion + DG(18:2(9Z,12Z)/16:0/0:0); enzyme: triacylglycerol lipase (SDP1); EC 3.1.1.3
2. Water + DG(18:2(9Z,12Z)/16:0/0:0) => Linoleic acid + Hydrogen Ion + MG(0:0/16:0/0:0); enzyme: diglyceride lipase (?); EC 3.1.1.34/3.1.1.79
3. MG(0:0/16:0/0:0) => MG(16:0/0:0/0:0); spontaneous
4. Water + MG(16:0/0:0/0:0) => Glycerol + Palmitic acid + Hydrogen Ion; enzyme: acylhydrolase (DSEL); EC 3.1.1.23
5. Glycerol + Adenosine triphosphate <=> Adenosine diphosphate + Hydrogen Ion + Glycerol 3-phosphate; enzyme: glycerol kinase (NHO1); EC 2.7.1.30
6. Transport: Glycerol 3-phosphate [Cytosol] => Glycerol 3-phosphate [Mitochondrial Inner Membrane]; transporter: glycerol 3-phosphate transporter (?)
7. Glycerol 3-phosphate + an electron-transfer quinone => Glycerone phosphate + electron-transfer quinol; enzyme: glycerol-3-phosphate dehydrogenase (SDP6); EC 1.1.5.3

Linked pathways
diacylglycerol and triacylglycerol biosynthesis via TG(18:2(9Z,12Z)/16:0/18:2(9Z,12Z))

References
PMID 22303259, PMID 21477884, PMID 14756771, PMID 12586344, PMID 11130712, PMID 27862469, PMID 11130713